KBase model GCF_001187785.1: Thiamine metabolism
Organism: Wenzhouxiangella marina
4 reactions and 1 gene.
The model file names no subsystems; reactions are grouped by the subsystem or pathway that their identifiers have in BiGG, VMH, KEGG or MetaCyc, so a group may be only a fragment of its pathway.

reaction | equation | compartment | EC | gene rule | PMID
rxn03909_c0: 1-Deoxy-D-xylulose-5-phosphate pyruvate-lyase (carboxylating) | Pyruvate + H+ + Glyceraldehyde3-phosphate -> CO2 + 1-deoxy-D-xylulose5-phosphate | cytosol | 2.2.1.7 | - | -
rxn03108_c0: ATP:4-amino-2-methyl-5-phosphomethylpyrimidine phosphotransferase | ATP + H+ + 4-Amino-5-phosphomethyl-2-methylpyrimidine -> ADP + 4-Amino-2-methyl-5-diphosphomethylpyrimidine | cytosol | 2.7.4.7 | - | -
rxn02305_c0: 2-methyl-4-amino-5-hydroxymethylpyrimidine-diphosphate:4-methyl-5-(2-phosphoethyl)-thiazole 2-methyl-4-aminopyridine-5-methenyltransferase | 4-Methyl-5--2-phosphoethyl-thiazole + 4-Amino-2-methyl-5-diphosphomethylpyrimidine -> PPi + Thiamine phosphate | cytosol | 2.5.1.3 | - | -
rxn00438_c0: ATP:thiamin-phosphate phosphotransferase | ATP + H+ + Thiamine phosphate <-> ADP + TPP | cytosol | 2.7.4.16 | WM2015_RS11305 | -